One subsystem of Path2Models BMID000000141675, a genome-scale metabolic model of Streptomyces sp. SirexAA-E: 58 reactions and 65 genes.
The model assigns no subsystems; reactions are grouped by the KEGG pathway of their KEGG reaction, so a group may be only a fragment of its pathway. Arrows are two-way because the pipeline did not curate directions.

reaction | equation | compartment | EC | gene rule | PMID
succinyl-CoA:glycine C-succinyltransferase (decarboxylating) | H(+) + glycine + succinyl-CoA(5-) <=> CoA + CO(2) + 5-aminolevulinate | intracellular | 2.3.1.37 | SACTE_2174 | -
5-aminolevulinate hydro-lyase (adding 5-aminolevulinate and cyclizing; porphobilinogen-forming) | H(+) + 2 H2O + porphobilinogen(1-) <=> 2 5-aminolevulinate | intracellular | 4.2.1.24 | SACTE_2777 or MetaCyc_GHMW_2817_MONOMER | -
(S)-4-Amino-5-oxopentanoate 4,5-aminomutase | 5-aminolevulinate <=> (S)-4-amino-5-oxopentanoic acid zwitterion | intracellular | 5.4.3.8 | SACTE_2731 or MetaCyc_GHMW_2771_MONOMER | -
L-glutamate-semialdehyde: NADP+ oxidoreductase(L-glutamyl-tRNA(Glu)-forming) | H(+) + NADPH + L-glutamyl-tRNA(Glu) <=> (S)-4-amino-5-oxopentanoic acid zwitterion + NADP(+) + tRNA(Glu) | intracellular | 1.2.1.70 | SACTE_2780 or MetaCyc_GHMW_2820_MONOMER | -
R05812 | H(+) + cobalt-precorrin-6A + NADPH <=> NADP(+) + cobalt-dihydro-precorrin 6 | intracellular | 1.3.1.54 | SACTE_3448 | -
precorrin-6Y:NADP+ oxidoreductase | H(+) + H(+) + precorrin-6A + NADPH <=> NADP(+) + precorrin-6B | intracellular | 1.3.1.54 | SACTE_3448 | -
magnesium-protoporphyrin-IX 13-monomethyl ester,NADPH:oxygen oxidoreductase (hydroxylating) | H2O + NADP(+) + 131-hydroxy-magnesium-protoporphyrin IX 13-monomethyl ester <=> H(+) + dioxygen + NADPH + magnesium-protoporphyrin IX 13-monomethyl ester | intracellular | 1.14.13.81 | - | -
S-adenosyl-L-methionine:magnesium-protoporphyrin-IX O-methyltransferase | S-adenosyl-L-homocysteine + magnesium-protoporphyrin IX 13-monomethyl ester <=> S-adenosyl-L-methionine + Mg-protoporphyrin | intracellular | 2.1.1.11 | - | -
coproporphyrinogen-III:S-adenosyl-L-methionine oxidoreductase(decarboxylating) | 2 CO(2) + 2 5'-deoxyadenosine + protoporphyrinogen(2-) + 2 L-methionine zwitterion <=> 2 S-adenosyl-L-methionine + coproporphyrinogen III(4-) | intracellular | 1.3.99.22 | SACTE_1970 or SACTE_5936 or MetaCyc_GHMW_1991_MONOMER | -
S-adenosyl-L-methionine:uroporphyrin-III C-methyltransferase | H(+) + 2 S-adenosyl-L-homocysteine + dihydrosirohydrochlorin <=> 2 S-adenosyl-L-methionine + uroporphyrinogen III(8-) | intracellular | 2.1.1.107 | SACTE_0959 or SACTE_2778 | -
S-adenosyl-L-methionine:cobalt-factor-II C20-methyltransferase | H(+) + S-adenosyl-L-homocysteine + cobalt-factor III <=> S-adenosyl-L-methionine + cobalt-sirohydrochlorin | intracellular | 2.1.1.151 | SACTE_3449 | -
R05809 | S-adenosyl-L-homocysteine + cobalt-precorrin 4 <=> S-adenosyl-L-methionine + cobalt-precorrin 3 | intracellular | 2.1.1.131 | SACTE_3449 | -
cobalt-precorrin-4 methyltransferase | H(+) + S-adenosyl-L-homocysteine + cobalt-precorrin 5 <=> S-adenosyl-L-methionine + cobalt-precorrin 4 | intracellular | 2.1.1.133 | SACTE_3446 | -
S-adenosyl-L-methionine:precorrin-4 C20-methyltransferase | H(+) + precorrin-3A(7-) + S-adenosyl-L-homocysteine <=> S-adenosyl-L-methionine + dihydrosirohydrochlorin | intracellular | 2.1.1.130 | SACTE_3449 | -
S-adenosyl-L-methionine:precorrin-3B C17-methyltransferase | 2 H(+) + precorrin-4(8-) + S-adenosyl-L-homocysteine <=> precorrin-3B(7-) + S-adenosyl-L-methionine | intracellular | 2.1.1.131 | SACTE_3449 | -
S-adenosyl-L-methionine:precorrin-4 C11 methyltransferase | H(+) + precorrin-5(8-) + S-adenosyl-L-homocysteine <=> precorrin-4(8-) + S-adenosyl-L-methionine | intracellular | 2.1.1.133 | SACTE_3446 or MetaCyc_GHMW_3500_MONOMER | -
S-Adenosyl-L-methionine:1-precorrin-6Y C5,15-methyltransferase (C-12-decarboxylating) | 2 H(+) + CO(2) + precorrin-8X(7-) + 2 S-adenosyl-L-homocysteine <=> 2 S-adenosyl-L-methionine + precorrin-6B | intracellular | 2.1.1.132 | SACTE_0961 or SACTE_3445 or MetaCyc_GHMW_3499_MONOMER | -
S-adenosyl-L-methionine:cobalt-precorrin-5B (C1)-methyltransferase | 2 H(+) + S-adenosyl-L-homocysteine + cobalt-precorrin-6A <=> S-adenosyl-L-methionine + Cobalt-precorrin 5B | intracellular | 2.1.1.195 | SACTE_3447 | -
precorrin-3A,NADH:oxygen oxidoreductase (20-hydroxylating) | H(+) + NADH(2-) + precorrin-3A(7-) + dioxygen <=> precorrin-3B(7-) + H2O + NAD(+) | intracellular | 1.14.13.83 | SACTE_3451 | -
S-Adenosyl-L-methionine:uroporphyrin-III C-methyltransferase | H(+) + NADH(2-) + sirohydrochlorin <=> NAD(+) + dihydrosirohydrochlorin | intracellular | 1.3.1.76, 2.1.1.107 | SACTE_0959 | -
Uroporphyrinogen-III carboxy-lyase | 4 H(+) + uroporphyrinogen III(8-) <=> 4 CO(2) + coproporphyrinogen III(4-) | intracellular | 4.1.1.37 | SACTE_5259 or MetaCyc_GHMW_5341_MONOMER | -
Uroporphyrinogen I carboxy-lyase | 4 H(+) + uroporphyrinogen I <=> 4 CO(2) + coproporphyrinogen I | intracellular | 4.1.1.37 | SACTE_5259 or MetaCyc_GHMW_5341_MONOMER | -
Coproporphyrinogen:oxygen oxidoreductase(decarboxylating) | 2 H(+) + dioxygen + coproporphyrinogen III(4-) <=> 2 CO(2) + 2 H2O + protoporphyrinogen(2-) | intracellular | 1.3.3.3 | SACTE_1970 or SACTE_5936 | -
L-threonine-O-3-phosphate carboxy-lyase | H(+) + O-phosphonato-L-threonine(2-) <=> CO(2) + (R)-1-ammoniopropan-2-yl phosphate(1-) | intracellular | 4.1.1.81 | MetaCyc_GHMW_1295_MONOMER | -
adenosylcobyric acid:(R)-1-aminopropan-2-yl phosphate ligase | H(+) + ADP + adenosylcobinamide phosphate(1-) + phosphate <=> (R)-1-ammoniopropan-2-yl phosphate(1-) + ATP + adenosylcobyrate | intracellular | 6.3.1.10 | SACTE_1274 or MetaCyc_GHMW_1289_MONOMER | -
R05225 | 4 H(+) + 4 ADP + adenosylcobyrate + 4 L-glutamate + 4 phosphate <=> adenosylcob(III)yrinate a,c-diamide + 4 H2O + 4 ATP + 4 L-glutamine zwitterion | intracellular | 6.3.5.10 | SACTE_1275 or MetaCyc_GHMW_1290_MONOMER | -
ATP:cob(I)yrinic acid-a,c-diamide Cobeta-adenosyltransferase | H(+) + ATP + Cob(I)yrinate a,c diamide <=> adenosylcob(III)yrinate a,c-diamide + triphosphate(4-) | intracellular | 2.5.1.17 | SACTE_1277 | -
ATP:cobinamide Cobeta-adenosyltransferase | H(+) + cob(I)inamide + ATP <=> triphosphate(4-) + adenosylcobinamide | intracellular | 2.5.1.17 | SACTE_1277 or MetaCyc_GHMW_1292_MONOMER or MetaCyc_GHMW_4651_MONOMER | -
R05221 | H(+) + ADP + adenosylcobinamide phosphate(1-) <=> ATP + adenosylcobinamide | intracellular | 2.7.1.156 | SACTE_1598 | -
R06558 | H(+) + GTP + adenosylcobinamide <=> H(+) + GDP(2-) + adenosylcobinamide phosphate(1-) | intracellular | 2.7.1.156 | SACTE_1598 | -
R05222 | H(+) + GTP + adenosylcobinamide phosphate(1-) <=> diphosphate(3-) + adenosylcobinamide-GDP | intracellular | 2.7.7.62 | SACTE_1598 or MetaCyc_GHMW_1614_MONOMER | -
R05223 | H(+) + GMP(3-) + adenosylcobalamin <=> adenosylcobinamide-GDP + alpha-ribazole | intracellular | 2.7.8.26 | SACTE_1601 or MetaCyc_GHMW_1617_MONOMER | -
R04594 | alpha-ribazole + phosphate <=> alpha-ribazole 5'-phosphate(2-) + H2O | intracellular | 3.1.3.73 | MetaCyc_GHMW_2009_MONOMER | -
Nicotinate-nucleotide:dimethylbenzimidazole phospho-D-ribosyltransferase | H(+) + alpha-ribazole 5'-phosphate(2-) + nicotinate <=> 5,6-dimethylbenzimidazole + nicotinate beta-D-ribonucleotide | intracellular | 2.4.2.21 | SACTE_0960 or SACTE_1599 or MetaCyc_GHMW_971_MONOMER or MetaCyc_GHMW_1615_MONOMER | -
protoheme IX farnesyltransferase | H2O + heme b + Farnesyl diphosphate <=> diphosphate(3-) + ferroheme o | intracellular | 2.5.1.- | SACTE_1354 or MetaCyc_GHMW_1369_MONOMER | -
R07412 | ferroheme o <=> heme a | intracellular | - | SACTE_1352 | -
L-glutamate:tRNA(Glu) ligase (AMP-forming) | ATP + L-glutamate + tRNA(Glu) <=> diphosphate(3-) + AMP + L-glutamyl-tRNA(Glu) | intracellular | 6.1.1.17, 6.1.1.24 | SACTE_4768 or MetaCyc_GHMW_4844_MONOMER | -
adenosylcobyric acid:(R)-1-aminopropan-2-ol ligase (ADP-forming) | H(+) + adenosylcobinamide + ADP + phosphate <=> (2R)-2-hydroxypropylammonium + ATP + adenosylcobyrate | intracellular | 6.3.1.10 | SACTE_1274 | -
adenosylcobinamide amidohydrolase | H2O + adenosylcobinamide <=> (2R)-2-hydroxypropylammonium + adenosylcobyrate | intracellular | 3.5.1.90 | SACTE_1274 | -
ATP:cob(I)alamin Co-beta-adenosyltransferase | H(+) + ATP + cob(I)alamin <=> triphosphate(4-) + adenosylcobalamin | intracellular | 2.5.1.17 | MetaCyc_GHMW_1292_MONOMER or MetaCyc_GHMW_4651_MONOMER | -
R05224 | 2 H2O + 2 ATP + 2 L-glutamine zwitterion + hydrogenobyrinate <=> 2 H(+) + 2 ADP + 2 L-glutamate + 2 phosphate + hydrogenobyrinate a,c-diamide | intracellular | 6.3.5.9 | SACTE_1278 or MetaCyc_GHMW_1212_MONOMER or MetaCyc_GHMW_1293_MONOMER or MetaCyc_GHMW_3364_MONOMER | -
cobyrinate:L-glutamine amido-ligase (ADP-forming) | 2 H(+) + 2 ADP + 2 L-glutamate + 2 phosphate + cob(II)yrinic acid a,c diamide(4-) <=> cob(II)yrinate(6-) + 2 H2O + 2 ATP + 2 L-glutamine zwitterion | intracellular | 6.3.5.11 | SACTE_1278 | -
R05814 | cob(II)yrinate(6-) <=> cobalt-precorrin-8X | intracellular | 5.4.1.2 | SACTE_3450 | -
hydrogenobyrinic-acid-a,c-diamide:cobalt cobalt-ligase (ADP-forming) | H2O + ATP + Co(2+) + hydrogenobyrinate a,c-diamide <=> 3 H(+) + ADP + phosphate + cob(II)yrinic acid a,c diamide(4-) | intracellular | 6.6.1.2 | SACTE_3452 or MetaCyc_GHMW_3506_MONOMER | -
protoporphyrinogen-IX:oxygen oxidoreductase | 3 hydrogen peroxide + Protoporphyrin <=> protoporphyrinogen(2-) + 3 dioxygen | intracellular | 1.3.3.4 | SACTE_5262 or MetaCyc_GHMW_5344_MONOMER | -
Hemoglobin:oxygen oxidoreductase (alpha-methylene-oxydizing, hydroxylating) | Fe(3+) + 3 H2O + carbon monoxide(1+) + biliverdin(2-) + FAD + globin <=> FADH2 + 3 dioxygen + hemoglobin | intracellular | 1.14.99.3 | SACTE_1699 | -
magnesium-protoporphyrin-IX 13-monomethyl ester,NADPH:oxygen oxidoreductase (hydroxylating) | 2 H2O + NADP(+) + 131-oxo-magnesium-protoporphyrin IX 13-monomethyl ester <=> H(+) + dioxygen + NADPH + 131-hydroxy-magnesium-protoporphyrin IX 13-monomethyl ester | intracellular | 1.14.13.81 | - | -
Bilirubin:oxygen oxidoreductase | 2 H2O + 2 biliverdin(2-) <=> dioxygen + 2 bilirubin(2-) | intracellular | 1.3.3.5 | MetaCyc_GHMW_590_MONOMER or MetaCyc_GHMW_6442_MONOMER | -
magnesium-protoporphyrin-IX 13-monomethyl ester,NADPH:oxygen oxidoreductase (hydroxylating) | 2 H2O + NADP(+) + divinyl protochlorophyllide a <=> H(+) + dioxygen + NADPH + 131-oxo-magnesium-protoporphyrin IX 13-monomethyl ester | intracellular | 1.14.13.81 | - | -
protoporphyrinogen IX:menaquinone oxidoreductase | Protoporphyrin + 3 Menaquinol <=> protoporphyrinogen(2-) + 3 Menaquinone | intracellular | 1.3.5.3 | SACTE_5262 | -
Hydroxymethylbilane hydro-lyase(cyclizing) | H2O + uroporphyrinogen III(8-) <=> preuroporphyrinogen(8-) | intracellular | 4.2.1.75 | SACTE_2436 or SACTE_2778 | -
porphobilinogen:(4-[2-carboxyethyl]-3-[carboxymethyl]pyrrol-2-yl)methyltransferase (hydrolysing) | H2O + 4 porphobilinogen(1-) <=> 4 NH4(+) + preuroporphyrinogen(8-) | intracellular | 2.5.1.61, 4.2.1.24, 4.3.1.8 | SACTE_2779 or SACTE_6475 | -
Magnesium-protoporphyrin IX chelatase | H2O + ATP + Mg(2+) + Protoporphyrin <=> 3 H(+) + ADP + phosphate + Mg-protoporphyrin | intracellular | 6.6.1.1 | SACTE_1276 or MetaCyc_GHMW_1291_MONOMER | -
Chlorophyllide-a:NADP+ 7,8-oxidoreductase | H(+) + NADPH + monovinyl protochlorophyllide a <=> NADP(+) + chlorophyllide a | intracellular | 1.3.1.33 | - | -
chlorophyllide-a:NADP+ oxidoreductase | H(+) + NADPH + divinyl protochlorophyllide a <=> NADP(+) + monovinyl protochlorophyllide a | intracellular | 1.3.1.33, 1.3.1.75 | - | -
protoheme ferro-lyase (protoporphyrin-forming) | 2 H(+) + heme b <=> Fe(2+) + Protoporphyrin | intracellular | 4.99.1.1 | SACTE_5018 or MetaCyc_GHMW_5100_MONOMER | -
S-Adenosyl-L-methionine:uroporphyrin-III C-methyltransferase | H(+) + 2 H(+) + siroheme <=> Fe(2+) + sirohydrochlorin | intracellular | 4.99.1.4 | SACTE_0959 | -
Precorrin 8X 11,12-methylmutase | H(+) + precorrin-8X(7-) <=> hydrogenobyrinate | intracellular | 5.4.1.2 | SACTE_3450 or MetaCyc_GHMW_3504_MONOMER | -

Subsystem: Porphyrin and chlorophyll metabolism